One subsystem of Path2Models BMID000000140748, a genome-scale metabolic model of Burkholderia pseudomallei MSHR346: 2 reactions and 7 genes.
The model assigns no subsystems; reactions are grouped by the KEGG pathway of their KEGG reaction, so a group may be only a fragment of its pathway. Arrows are two-way because the pipeline did not curate directions.

reaction | equation | compartment | EC | gene rule | PMID
pyruvate:pyruvate acetaldehydetransferase (decarboxylating) | H(+) + 2 pyruvate <=> CO(2) + 2-acetyllactate | intracellular | 2.2.1.6, 4.1.3.18 | GBP346_A1297 or GBP346_A1298 or GBP346_A4105 or MetaCyc_GHVQ_1294_MONOMER or MetaCyc_GHVQ_1295_MONOMER | -
Itaconate:CoA ligase (ADP-forming) | CoA + itaconate(2-) + ATP <=> itaconyl-CoA(5-) + ADP + phosphate | intracellular | 6.2.1.5 | GBP346_A0739 or GBP346_A0740 | -

Subsystem: C5-Branched dibasic acid metabolism